Pathway: Biosynthesis of secondary metabolites - Gimesia fumaroli (part 2 of 3)
KEGG pathway gfm01110
Organism: Gimesia fumaroli (Prokaryotes > Bacteria > Planctomycetota > Gimesia)
Projected from a reference pathway through KEGG orthologs, so not all of it need apply to this organism.

Further reactions:
  Acyl-carrier protein + Malonyl-CoA <=> Malonyl-[acyl-carrier protein]. Malonyl-CoA + Acyl-carrier protein <=> CoA + Malonyl-[acyl-carrier protein] (R01626, EC 2.3.1.39). Catalysed by [acyl-carrier-protein] S-malonyltransferase: fabD (Enr17x_13170).
  Acetyl-CoA <=> Malonyl-CoA. ATP + Acetyl-CoA + HCO3- <=> ADP + Orthophosphate + Malonyl-CoA (R00742, EC 6.4.1.2). Catalysed by acetyl-CoA carboxylase, biotin carboxylase subunit: accC (Enr17x_03430); acetyl-CoA carboxylase carboxyl transferase subunit alpha: accA (Enr17x_22840); acetyl-CoA carboxylase carboxyl transferase subunit beta: accD (Enr17x_26380); acetyl-CoA carboxylase biotin carboxyl carrier protein: accB (Enr17x_03420).
  Acetaldehyde <=> Acetate. Acetaldehyde + NAD+ + H2O <=> Acetate + NADH + H+ (R00710, EC 1.2.1.3). Catalysed by aldehyde dehydrogenase (NAD+): puuC_1 (Enr17x_32100), feaB (Enr17x_40310).
  Acetate <=> Acetyl-CoA. ATP + Acetate + CoA <=> AMP + Diphosphate + Acetyl-CoA (R00235, EC 6.2.1.1). Catalysed by acetyl-CoA synthetase: acsA (Enr17x_01490), acs (Enr17x_36980).
  Malonyl-CoA <=> Dodecanoyl-[acyl-carrier protein]. Malonyl-CoA + Acetyl-CoA <=> Dodecanoyl-[acyl-carrier protein] (R11671). Catalysed by 3-oxoacyl-[acyl-carrier protein] reductase: fabG_2 (Enr17x_14260), fabG_4 (Enr17x_20880), fabG_8 (Enr17x_55530); enoyl-[acyl-carrier protein] reductase I: fabI_1 (Enr17x_26270), fabI_2 (Enr17x_47900); [acyl-carrier-protein] S-malonyltransferase: fabD.
  L-Aspartate <=> Oxaloacetate. L-Aspartate + 2-Oxoglutarate <=> Oxaloacetate + L-Glutamate (R00355, EC 2.6.1.1). Catalysed by aspartate aminotransferase: Enr17x_47240.
  Oxaloacetate <=> Phosphoenolpyruvate. ATP + Oxaloacetate <=> ADP + Phosphoenolpyruvate + CO2 (R00341, EC 4.1.1.49). Catalysed by phosphoenolpyruvate carboxykinase (ATP): pckA (Enr17x_21660).
  Pyruvate <=> Phosphoenolpyruvate. ATP + Pyruvate + H2O <=> AMP + Phosphoenolpyruvate + Orthophosphate (R00199, EC 2.7.9.2). Catalysed by pyruvate, water dikinase: ppsA_2 (Enr17x_39810).
  Pyruvate <=> Phosphoenolpyruvate. ATP + Pyruvate <=> ADP + Phosphoenolpyruvate (R00200, EC 2.7.1.40). Catalysed by pyruvate kinase: pyk (Enr17x_49300), pykF (Enr17x_57570).
  Pyruvate <=> Acetyl-CoA. Pyruvate + CoA + NAD+ <=> Acetyl-CoA + CO2 + NADH + H+ (R00209, EC 1.2.1.104). Catalysed by pyruvate dehydrogenase E1 component: aceE (Enr17x_36590); dihydrolipoyl dehydrogenase: lpdA, lpd; pyruvate dehydrogenase E2 component (dihydrolipoyllysine-residue acetyltransferase): aceF (Enr17x_36600).
  Pyruvate <=> Acetyl-CoA. 2 Reduced ferredoxin + Acetyl-CoA + CO2 + 2 H+ <=> 2 Oxidized ferredoxin + Pyruvate + CoA (R01196, EC 1.2.7.11). Catalysed by 2-oxoglutarate/2-oxoacid ferredoxin oxidoreductase subunit alpha: korA (Enr17x_52850); 2-oxoglutarate/2-oxoacid ferredoxin oxidoreductase subunit beta: korB (Enr17x_52860).
  4-Coumarate <=> 4-Hydroxystyrene. 4-Coumarate <=> 4-Hydroxystyrene + CO2 (R02952, EC 4.1.1.102). Catalysed by flavin prenyltransferase: Enr17x_11310.
  Sinapyl alcohol <=> Syringyl lignin (R03919, EC 1.11.1.21). Catalysed by catalase-peroxidase: katG (Enr17x_55120).
  L-Tyrosine <=> 3-(4-Hydroxyphenyl)pyruvate. L-Tyrosine + 2-Oxoglutarate <=> 3-(4-Hydroxyphenyl)pyruvate + L-Glutamate (R00734, EC 2.6.1.1, 2.6.1.9). Catalysed by aspartate aminotransferase: Enr17x_47240; histidinol-phosphate aminotransferase: hisC.
  Coniferyl alcohol <=> Guaiacyl lignin (R02596, EC 1.11.1.21). Catalysed by catalase-peroxidase: katG.
  4-Coumaryl alcohol <=> p-Hydroxyphenyl lignin (R04007, EC 1.11.1.21). Catalysed by catalase-peroxidase: katG.
  Dimethylallyl diphosphate <=> tRNA containing 6-isopentenyladenosine. Dimethylallyl diphosphate + tRNA adenine <=> Diphosphate + tRNA containing 6-isopentenyladenosine (R01122, EC 2.5.1.75). Catalysed by tRNA dimethylallyltransferase: miaA (Enr17x_54580).
  Dimethylallyl diphosphate <=> 1-Hydroxy-2-methyl-2-butenyl 4-diphosphate. Dimethylallyl diphosphate + 2 Oxidized ferredoxin + H2O <=> 1-Hydroxy-2-methyl-2-butenyl 4-diphosphate + 2 Reduced ferredoxin + 2 H+ (R08210, EC 1.17.7.4). Catalysed by 4-hydroxy-3-methylbut-2-en-1-yl diphosphate reductase: ispH.
  Chorismate <=> 3-[(1-Carboxyvinyl)oxy]benzoate. Chorismate <=> 3-[(1-Carboxyvinyl)oxy]benzoate + H2O (R10666, EC 4.2.1.151). Catalysed by chorismate dehydratase: mqnA (Enr17x_06400).
  3-[(1-Carboxyvinyl)oxy]benzoate <=> 6-Amino-6-deoxyfutalosine. S-Adenosyl-L-methionine + 3-[(1-Carboxyvinyl)oxy]benzoate + H2O <=> 6-Amino-6-deoxyfutalosine + L-Methionine + HCO3- (R10667, EC 2.5.1.120). Catalysed by aminodeoxyfutalosine synthase: mqnE_2 (Enr17x_50740).
  Dehypoxanthine futalosine <=> Cyclic dehypoxanthine futalosine. Dehypoxanthine futalosine + S-Adenosyl-L-methionine <=> Cyclic dehypoxanthine futalosine + 5'-Deoxyadenosine + L-Methionine (R08588, EC 1.21.98.1). Catalysed by cyclic dehypoxanthinyl futalosine synthase: mqnE_1 (Enr17x_06410).
  Cyclic dehypoxanthine futalosine <=> 1,4-Dihydroxy-6-naphthoate. Cyclic dehypoxanthine futalosine <=> 1,4-Dihydroxy-6-naphthoate + Glycerone (R08589, EC 4.1.99.29). Catalysed by 5,8-dihydroxy-2-naphthoate synthase: mqnD (Enr17x_54590).
  6-Amino-6-deoxyfutalosine <=> Futalosine. 6-Amino-6-deoxyfutalosine + H2O <=> Futalosine + Ammonia (R10695, EC 3.5.4.40). Catalysed by aminodeoxyfutalosine deaminase: Enr17x_06440.
  2-Oxoglutarate <=> Succinyl-CoA. 2 Reduced ferredoxin + Succinyl-CoA + CO2 + 2 H+ <=> 2 Oxidized ferredoxin + 2-Oxoglutarate + CoA (R01197, EC 1.2.7.11, 1.2.7.3). Catalysed by 2-oxoglutarate/2-oxoacid ferredoxin oxidoreductase subunit alpha: korA; 2-oxoglutarate/2-oxoacid ferredoxin oxidoreductase subunit beta: korB.
  2-Oxoglutarate <=> Succinyl-CoA. 2-Oxoglutarate + CoA + NAD+ <=> Succinyl-CoA + CO2 + NADH + H+ (R08549, EC 1.2.1.105). Catalysed by 2-oxoglutarate dehydrogenase E1 component: sucA (Enr17x_40590); dihydrolipoyl dehydrogenase: lpdA, lpd; 2-oxoglutarate dehydrogenase E2 component (dihydrolipoamide succinyltransferase): sucB (Enr17x_45540).
  L-Glutamate <=> 2-Oxoglutarate. 2 L-Glutamate + NADP+ <=> L-Glutamine + 2-Oxoglutarate + NADPH + H+ (R00114, EC 1.4.1.13). Catalysed by glutamate synthase (NADPH) large chain: gltB_1 (Enr17x_10350); glutamate synthase (NADPH) small chain: gltB_2 (Enr17x_10360).
  L-Glutamate <=> L-Glutamyl 5-phosphate. ATP + L-Glutamate <=> ADP + L-Glutamyl 5-phosphate (R00239, EC 2.7.2.11). Catalysed by glutamate 5-kinase: proB (Enr17x_54510).
  L-Glutamate <=> N-Acetyl-L-glutamate. Acetyl-CoA + L-Glutamate <=> CoA + N-Acetyl-L-glutamate (R00259, EC 2.3.1.1). Catalysed by amino-acid N-acetyltransferase: argA (Enr17x_48720); glutamate N-acetyltransferase / amino-acid N-acetyltransferase: argJ (Enr17x_13980).
  N-Acetyl-L-glutamate <=> N-Acetyl-L-glutamate 5-phosphate. ATP + N-Acetyl-L-glutamate <=> ADP + N-Acetyl-L-glutamate 5-phosphate (R02649, EC 2.7.2.8). Catalysed by acetylglutamate kinase: argB (Enr17x_39560).
  L-Glutamate + L-Aspartate 4-semialdehyde <=> 2-Oxoglutarate + L-2,4-Diaminobutanoate (R06977, EC 2.6.1.76). Catalysed by diaminobutyrate-2-oxoglutarate transaminase: ectB (Enr17x_46770).
  Links L-2,4-Diaminobutanoate and 1,3-Diaminopropane. L-2,4-Diaminobutanoate <=> 1,3-Diaminopropane + CO2 (R07650, EC 4.1.1.86). Catalysed by L-2,4-diaminobutyrate decarboxylase: ddc (Enr17x_35650).
  Uroporphyrinogen I <=> Coproporphyrinogen I. Uroporphyrinogen I <=> Coproporphyrinogen I + 4 CO2 (R04972, EC 4.1.1.37). Catalysed by uroporphyrinogen decarboxylase: hemE.
  Coproporphyrinogen III <=> Coproporphyrin III. Coproporphyrinogen III + 3 Oxygen <=> Coproporphyrin III + 3 Hydrogen peroxide (R04178, EC 1.3.3.15). Catalysed by protoporphyrinogen/coproporphyrinogen III oxidase: hemY.
  Protoporphyrin <=> Magnesium protoporphyrin. ATP + Protoporphyrin + Magnesium cation + H2O <=> ADP + Orthophosphate + Magnesium protoporphyrin + 2 H+ (R03877, EC 6.6.1.1). Catalysed by magnesium chelatase subunit I: Enr17x_16570.
  Heme <=> Heme O. Heme + H2O + trans,trans-Farnesyl diphosphate <=> Heme O + Diphosphate (R07411, EC 2.5.1.141). Catalysed by heme o synthase: ctaB (Enr17x_10230).
  Heme O <=> Heme A. Heme O + H2O + 2 Acceptor <=> Heme A + 2 Reduced acceptor (R07412, EC 1.17.99.9). Catalysed by heme a synthase: ctaA (Enr17x_10240).
  3-Phospho-D-glycerate <=> 3-Phospho-D-glyceroyl phosphate. ATP + 3-Phospho-D-glycerate <=> ADP + 3-Phospho-D-glyceroyl phosphate (R01512, EC 2.7.2.3). Catalysed by phosphoglycerate kinase: pgk (Enr17x_06640).
  3-Phospho-D-glycerate <=> 3-Phosphonooxypyruvate. 3-Phospho-D-glycerate + NAD+ <=> 3-Phosphonooxypyruvate + NADH + H+ (R01513, EC 1.1.1.95). Catalysed by D-3-phosphoglycerate dehydrogenase / 2-oxoglutarate reductase: serA_1 (Enr17x_05690), serA_2 (Enr17x_20100), ghrB_2 (Enr17x_44280).
  L-Serine <=> Pyruvate. L-Serine <=> Pyruvate + Ammonia (R00220, EC 4.3.1.19). Catalysed by threonine dehydratase: tdcB (Enr17x_50110).
  L-Serine <=> O-Phospho-L-serine. O-Phospho-L-serine + H2O <=> L-Serine + Orthophosphate (R00582, EC 3.1.3.3). Catalysed by phosphoserine phosphatase: pspA_2 (Enr17x_37270).
  O-Phospho-L-serine <=> 3-Phosphonooxypyruvate. O-Phospho-L-serine + 2-Oxoglutarate <=> 3-Phosphonooxypyruvate + L-Glutamate (R04173, EC 2.6.1.52). Catalysed by phosphoserine aminotransferase: serC (Enr17x_35280).
  L-Cystathionine <=> L-Homocysteine. L-Cystathionine + H2O <=> L-Homocysteine + Ammonia + Pyruvate (R01286, EC 4.4.1.13). Catalysed by cysteine-S-conjugate beta-lyase: metB (Enr17x_59800).
  L-Homocysteine <=> L-Methionine. 5-Methyltetrahydrofolate + L-Homocysteine <=> Tetrahydrofolate + L-Methionine (R00946, EC 2.1.1.13). Catalysed by 5-methyltetrahydrofolate--homocysteine methyltransferase: metH (Enr17x_32020).
  2-(2'-Methylthio)ethylmalic acid <=> 3-(2'-Methylthio)ethylmalic acid (R08620, EC 4.2.1.170). Catalysed by 3-isopropylmalate/(R)-2-methylmalate dehydratase large subunit: leuC.
  2-Oxo-5-methylthiopentanoic acid <=> Homomethionine. 2-Oxo-5-methylthiopentanoic acid + L-Amino acid <=> Homomethionine + 2-Oxo acid (R08622, EC 2.6.1.-). Catalysed by branched-chain amino acid aminotransferase: ilvE_1, dat, ilvE_2.
  L-Homocysteine <=> L-Methionine. 5-Methyltetrahydropteroyltri-L-glutamate + L-Homocysteine <=> Tetrahydropteroyltri-L-glutamate + L-Methionine (R04405, EC 2.1.1.14). Catalysed by 5-methyltetrahydropteroyltriglutamate--homocysteine methyltransferase: metE (Enr17x_10110).
  D-Glycerate <=> 2-Phospho-D-glycerate. D-Glycerate + ATP <=> 2-Phospho-D-glycerate + ADP (R08572, EC 2.7.1.165). Catalysed by glycerate 2-kinase: ttuD (Enr17x_11180).
  2-Phospho-D-glycerate <=> Phosphoenolpyruvate. 2-Phospho-D-glycerate <=> Phosphoenolpyruvate + H2O (R00658, EC 4.2.1.11). Catalysed by enolase 1/2/3: eno_1 (Enr17x_34610), eno_2 (Enr17x_58350).
  2-Phospho-D-glycerate <=> 3-Phospho-D-glycerate (R01518, EC 5.4.2.12). Catalysed by 2,3-bisphosphoglycerate-independent phosphoglycerate mutase: Enr17x_49600, Enr17x_60270.
  Ammonia <=> Carbamoyl phosphate. ATP + Ammonia + HCO3- <=> ADP + Carbamoyl phosphate + H2O (R00150, EC 2.7.2.2). Catalysed by carbamate kinase: arcC1 (Enr17x_42780).
  Ammonia <=> L-Glutamine. L-Glutamine + H2O <=> L-Glutamate + Ammonia (R00256, EC 3.5.1.2, 6.3.5.5). Catalysed by carbamoyl-phosphate synthase large subunit: carB_2; carbamoyl-phosphate synthase small subunit: carA; phosphoribosylformylglycinamidine synthase subunit PurQ / glutaminase: purQ (Enr17x_37410).
  L-Proline <=> (S)-1-Pyrroline-5-carboxylate. L-Proline + NAD+ <=> (S)-1-Pyrroline-5-carboxylate + NADH + H+ (R01248, EC 1.5.1.2). Catalysed by pyrroline-5-carboxylate reductase: proC (Enr17x_06390).
  L-Proline <=> (S)-1-Pyrroline-5-carboxylate. L-Proline + NADP+ <=> (S)-1-Pyrroline-5-carboxylate + NADPH + H+ (R01251, EC 1.5.1.2). Catalysed by pyrroline-5-carboxylate reductase: proC.
  L-Proline <=> (S)-1-Pyrroline-5-carboxylate. L-Proline + Quinone <=> (S)-1-Pyrroline-5-carboxylate + Hydroquinone (R01253, EC 1.5.5.2). Catalysed by RHH-type transcriptional regulator, proline utilization regulon repressor / proline dehydrogenase / delta 1-pyrroline-5-carboxylate dehydrogenase: rocA (Enr17x_14110).
  ATP + Glycerol <=> ADP + sn-Glycerol 3-phosphate (R00847, EC 2.7.1.30). Catalysed by glycerol kinase: glpK (Enr17x_50380).
  Links D-Glyceraldehyde and D-Glycerate. D-Glyceraldehyde + NAD+ + H2O <=> D-Glycerate + NADH + H+ (R01752, EC 1.2.1.3). Catalysed by aldehyde dehydrogenase (NAD+): puuC_1, feaB.
  CDP-diacylglycerol <=> Phosphatidylserine. CDP-diacylglycerol + L-Serine <=> CMP + Phosphatidylserine (R01800, EC 2.7.8.8). Catalysed by CDP-diacylglycerol---serine O-phosphatidyltransferase: Enr17x_58370.
  Phosphatidylserine <=> Phosphatidylethanolamine. Phosphatidylserine <=> Phosphatidylethanolamine + CO2 (R02055, EC 4.1.1.65). Catalysed by phosphatidylserine decarboxylase: Enr17x_58360.
  Phosphatidate <=> CDP-diacylglycerol. CTP + Phosphatidate <=> Diphosphate + CDP-diacylglycerol (R01799, EC 2.7.7.41). Catalysed by phosphatidate cytidylyltransferase: cdsA_1 (Enr17x_44340), cdsA_2 (Enr17x_47350).
  Phosphatidate <=> 1-Acyl-sn-glycerol 3-phosphate. Phosphatidate + CoA <=> 1-Acyl-sn-glycerol 3-phosphate + Acyl-CoA (R02241, EC 2.3.1.51). Catalysed by 1-acyl-sn-glycerol-3-phosphate acyltransferase: plsC_1 (Enr17x_30500), plsC_2 (Enr17x_41450).
  1,2-Diacyl-sn-glycerol <=> Phosphatidate. ATP + 1,2-Diacyl-sn-glycerol <=> ADP + Phosphatidate (R02240, EC 2.7.1.107). Catalysed by diacylglycerol kinase (ATP): Enr17x_55030.
  Phosphatidylethanolamine <=> Phosphatidyl-N-methylethanolamine. S-Adenosyl-L-methionine + Phosphatidylethanolamine <=> S-Adenosyl-L-homocysteine + Phosphatidyl-N-methylethanolamine (R02056, EC 2.1.1.17). Catalysed by phosphatidylethanolamine/phosphatidyl-N-methylethanolamine N-methyltransferase: Enr17x_31100.
  Phosphatidyl-N-methylethanolamine <=> Phosphatidyl-N-dimethylethanolamine. S-Adenosyl-L-methionine + Phosphatidyl-N-methylethanolamine <=> S-Adenosyl-L-homocysteine + Phosphatidyl-N-dimethylethanolamine (R03424, EC 2.1.1.71). Catalysed by phosphatidylethanolamine/phosphatidyl-N-methylethanolamine N-methyltransferase: Enr17x_31100.
  Phosphatidyl-N-dimethylethanolamine <=> Phosphatidylcholine. S-Adenosyl-L-methionine + Phosphatidyl-N-dimethylethanolamine <=> S-Adenosyl-L-homocysteine + Phosphatidylcholine (R01320, EC 2.1.1.71). Catalysed by phosphatidylethanolamine/phosphatidyl-N-methylethanolamine N-methyltransferase: Enr17x_31100.
  ADP <=> ATP. ATP + NDP <=> ADP + Nucleoside triphosphate (R00331, EC 2.7.4.6). Catalysed by nucleoside-diphosphate kinase: ndk (Enr17x_14230).
  L-Glutamate 5-semialdehyde <=> L-Glutamyl 5-phosphate. L-Glutamate 5-semialdehyde + Orthophosphate + NADP+ <=> L-Glutamyl 5-phosphate + NADPH + H+ (R03313, EC 1.2.1.41). Catalysed by glutamate-5-semialdehyde dehydrogenase: proA_1 (Enr17x_13780).
  N-Acetyl-L-glutamate 5-semialdehyde <=> N-Acetyl-L-glutamate 5-phosphate. N-Acetyl-L-glutamate 5-semialdehyde + Orthophosphate + NADP+ <=> N-Acetyl-L-glutamate 5-phosphate + NADPH + H+ (R03443, EC 1.2.1.38). Catalysed by N-acetyl-gamma-glutamyl-phosphate reductase: argC (Enr17x_13970).
  sn-Glycerol 3-phosphate <=> Glycerone phosphate. sn-Glycerol 3-phosphate + NAD+ <=> Glycerone phosphate + NADH + H+ (R00842, EC 1.1.1.94). Catalysed by glycerol-3-phosphate dehydrogenase (NAD(P)+): gpsA (Enr17x_44090).
  sn-Glycerol 3-phosphate <=> Glycerone phosphate. sn-Glycerol 3-phosphate + NADP+ <=> Glycerone phosphate + NADPH + H+ (R00844, EC 1.1.1.94). Catalysed by glycerol-3-phosphate dehydrogenase (NAD(P)+): gpsA.
  sn-Glycerol 3-phosphate <=> Glycerone phosphate. sn-Glycerol 3-phosphate + FAD <=> Glycerone phosphate + FADH2 (R00848, EC 1.1.5.3). Catalysed by glycerol-3-phosphate dehydrogenase: glpD (Enr17x_35540).
  sn-Glycerol 3-phosphate <=> 1-Acyl-sn-glycerol 3-phosphate. Acyl phosphate + sn-Glycerol 3-phosphate <=> 1-Acyl-sn-glycerol 3-phosphate + Orthophosphate (R12241, EC 2.3.1.275). Catalysed by acyl phosphate:glycerol-3-phosphate acyltransferase: plsY (Enr17x_09290).
  D-Ribulose 5-phosphate <=> D-Xylulose 5-phosphate (R01529, EC 5.1.3.1). Catalysed by ribulose-phosphate 3-epimerase: rpe (Enr17x_26400).
  2-Polyprenyl-6-methoxy-1,4-benzoquinone <=> 2-Polyprenyl-3-methyl-6-methoxy-1,4-benzoquinone. 2-Polyprenyl-6-methoxy-1,4-benzoquinone + S-Adenosyl-L-methionine <=> 2-Polyprenyl-3-methyl-6-methoxy-1,4-benzoquinone + S-Adenosyl-L-homocysteine (R08774). Catalysed by demethylmenaquinone methyltransferase / 2-methoxy-6-polyprenyl-1,4-benzoquinol methylase: ubiE_1.
  D-Fructose 6-phosphate <=> D-Fructose 1,6-bisphosphate. ATP + D-Fructose 6-phosphate <=> ADP + D-Fructose 1,6-bisphosphate (R00756, EC 2.7.1.11). Catalysed by ATP-dependent phosphofructokinase / diphosphate-dependent phosphofructokinase: pfp (Enr17x_03440), pfkA1_1 (Enr17x_24270), pfkA1_2 (Enr17x_30990).
  D-Fructose 1,6-bisphosphate <=> Glycerone phosphate + D-Glyceraldehyde 3-phosphate (R01068, EC 4.1.2.13). Catalysed by fructose-bisphosphate aldolase, class I: fda_1 (Enr17x_03660), fda_2 (Enr17x_43490); fructose-bisphosphate aldolase, class II: fba (Enr17x_11250).
  D-Glyceraldehyde 3-phosphate <=> Glycerone phosphate (R01015, EC 5.3.1.1). Catalysed by triosephosphate isomerase (TIM): Enr17x_22020.
  D-Glyceraldehyde 3-phosphate <=> 3-Phospho-D-glyceroyl phosphate. D-Glyceraldehyde 3-phosphate + Orthophosphate + NAD+ <=> 3-Phospho-D-glyceroyl phosphate + NADH + H+ (R01061, EC 1.2.1.12). Catalysed by glyceraldehyde 3-phosphate dehydrogenase (phosphorylating): gapA (Enr17x_26410).
  D-Glyceraldehyde 3-phosphate + D-Fructose 6-phosphate <=> D-Erythrose 4-phosphate + D-Xylulose 5-phosphate. D-Fructose 6-phosphate + D-Glyceraldehyde 3-phosphate <=> D-Erythrose 4-phosphate + D-Xylulose 5-phosphate (R01067, EC 2.2.1.1). Catalysed by transketolase: tktA (Enr17x_52920), dxs_2 (Enr17x_52930).
  D-Glyceraldehyde 3-phosphate + Sedoheptulose 7-phosphate <=> D-Xylulose 5-phosphate + D-Ribose 5-phosphate. Sedoheptulose 7-phosphate + D-Glyceraldehyde 3-phosphate <=> D-Ribose 5-phosphate + D-Xylulose 5-phosphate (R01641, EC 2.2.1.1). Catalysed by transketolase: tktA, dxs_2.
  D-Ribose 5-phosphate <=> 5-Phospho-alpha-D-ribose 1-diphosphate. ATP + D-Ribose 5-phosphate <=> AMP + 5-Phospho-alpha-D-ribose 1-diphosphate (R01049, EC 2.7.6.1). Catalysed by ribose-phosphate pyrophosphokinase: prs_1 (Enr17x_35290), prs_2 (Enr17x_44040).
  D-Ribose 5-phosphate <=> D-Ribulose 5-phosphate (R01056, EC 5.3.1.6). Catalysed by ribose 5-phosphate isomerase B: ywlF_1 (Enr17x_08900), ywlF_2 (Enr17x_12860).
  D-Glyceraldehyde 3-phosphate + Sedoheptulose 7-phosphate <=> D-Erythrose 4-phosphate + D-Fructose 6-phosphate. Sedoheptulose 7-phosphate + D-Glyceraldehyde 3-phosphate <=> D-Erythrose 4-phosphate + D-Fructose 6-phosphate (R08575, EC 2.2.1.2). Catalysed by transaldolase: tal_1 (Enr17x_24840).
  D-Fructose 6-phosphate <=> D-Fructose 1,6-bisphosphate. Diphosphate + D-Fructose 6-phosphate <=> Orthophosphate + D-Fructose 1,6-bisphosphate (R00764, EC 2.7.1.90). Catalysed by ATP-dependent phosphofructokinase / diphosphate-dependent phosphofructokinase: pfp, pfkA1_1, pfkA1_2.
  L-2-Aminoadipate <=> 2-Oxoadipate. L-2-Aminoadipate + 2-Oxoglutarate <=> 2-Oxoadipate + L-Glutamate (R01939, EC 2.6.1.39). Catalysed by 2-aminoadipate transaminase: lysN.
  2-Oxoadipate <=> Glutaryl-CoA. 2-Oxoadipate + CoA + NAD+ <=> Glutaryl-CoA + CO2 + NADH + H+ (R01933, EC 1.2.1.-). Catalysed by dihydrolipoyl dehydrogenase: lpdA, lpd; 2-oxoglutarate dehydrogenase E2 component (dihydrolipoamide succinyltransferase): sucB.
  Indole <=> L-Tryptophan. L-Serine + Indole <=> L-Tryptophan + H2O (R00674, EC 4.2.1.20). Catalysed by tryptophan synthase alpha chain: trpA; tryptophan synthase beta chain: trpB.
  S-Adenosyl-L-methionine <=> S-Adenosylmethioninamine. S-Adenosyl-L-methionine + H+ <=> S-Adenosylmethioninamine + CO2 (R00178, EC 4.1.1.50). Catalysed by S-adenosylmethionine decarboxylase: speH (Enr17x_29690).
  Agmatine <=> N-Carbamoylputrescine. Agmatine + H2O <=> N-Carbamoylputrescine + Ammonia (R01416, EC 3.5.3.12). Catalysed by agmatine deiminase: aguA (Enr17x_51750).
  Prephenate <=> 3-(4-Hydroxyphenyl)pyruvate. Prephenate + NAD+ <=> 3-(4-Hydroxyphenyl)pyruvate + CO2 + NADH + H+ (R01728, EC 1.3.1.12). Catalysed by prephenate dehydrogenase: Enr17x_12220.
  Isocitrate <=> 2-Oxoglutarate. Isocitrate + NAD+ <=> 2-Oxoglutarate + CO2 + NADH + H+ (R00709, EC 1.1.1.41). Catalysed by isocitrate dehydrogenase (NAD+): icd (Enr17x_60790).
  (S)-Malate <=> Fumarate. (S)-Malate <=> Fumarate + H2O (R01082, EC 4.2.1.2). Catalysed by fumarate hydratase, class II: fumC (Enr17x_02300).
  D-Glucose 1-phosphate <=> alpha-D-Glucose 6-phosphate (R00959, EC 5.4.2.2). Catalysed by phosphoglucomutase: pgcA (Enr17x_09570).
  alpha-D-Glucose 6-phosphate <=> beta-D-Glucose 6-phosphate (R02739, EC 5.3.1.9). Catalysed by glucose-6-phosphate isomerase: pgi (Enr17x_03210).
  beta-D-Glucose 6-phosphate <=> D-Glucono-1,5-lactone 6-phosphate. beta-D-Glucose 6-phosphate + NADP+ <=> D-Glucono-1,5-lactone 6-phosphate + NADPH + H+ (R02736, EC 1.1.1.363, 1.1.1.49). Catalysed by glucose-6-phosphate 1-dehydrogenase: zwf (Enr17x_52370).
  D-Glucono-1,5-lactone 6-phosphate <=> 6-Phospho-D-gluconate. D-Glucono-1,5-lactone 6-phosphate + H2O <=> 6-Phospho-D-gluconate (R02035, EC 3.1.1.31). Catalysed by 6-phosphogluconolactonase: pgl_1 (Enr17x_24330), pgl_2 (Enr17x_33020), pgl_3 (Enr17x_34890), pgl_4 (Enr17x_47780).
  6-Phospho-D-gluconate <=> D-Ribulose 5-phosphate. 6-Phospho-D-gluconate + NADP+ <=> D-Ribulose 5-phosphate + CO2 + NADPH + H+ (R01528, EC 1.1.1.44). Catalysed by 6-phosphogluconate dehydrogenase: gndA (Enr17x_24250).
  6-Phospho-D-gluconate <=> D-Ribulose 5-phosphate. 6-Phospho-D-gluconate + NAD+ <=> D-Ribulose 5-phosphate + CO2 + NADH + H+ (R10221, EC 1.1.1.343). Catalysed by 6-phosphogluconate dehydrogenase: gndA.
  beta-D-Glucose 6-phosphate <=> D-Glucono-1,5-lactone 6-phosphate. beta-D-Glucose 6-phosphate + NAD+ <=> D-Glucono-1,5-lactone 6-phosphate + NADH + H+ (R10907, EC 1.1.1.363). Catalysed by glucose-6-phosphate 1-dehydrogenase: zwf.
  alpha-D-Glucose 6-phosphate <=> beta-D-Fructose 6-phosphate (R02740, EC 5.3.1.9). Catalysed by glucose-6-phosphate isomerase: pgi.
  alpha-D-Glucose 6-phosphate <=> D-Fructose 6-phosphate (R13199, EC 5.3.1.9). Catalysed by glucose-6-phosphate isomerase: pgi.
  D-Glucose 1-phosphate <=> D-Glucose 6-phosphate (R08639, EC 5.4.2.2). Catalysed by phosphoglucomutase: pgcA.
  D-Glucose 6-phosphate <=> D-Glucose. ATP + D-Glucose <=> ADP + D-Glucose 6-phosphate (R00299, EC 2.7.1.2). Catalysed by glucokinase: glcK_1 (Enr17x_48860), glcK_2 (Enr17x_56580).
  D-Glucono-1,5-lactone <=> D-Gluconic acid. D-Glucono-1,5-lactone + H2O <=> D-Gluconic acid (R01519, EC 3.1.1.17). Catalysed by gluconolactonase: gnl_1 (Enr17x_02320), gnl_2 (Enr17x_03260), gnl_3 (Enr17x_11610), Enr17x_27790, gnl_4 (Enr17x_40440), gnl_5 (Enr17x_45530).
  D-Glucose <=> D-Glucono-1,5-lactone. D-Glucose + Ubiquinone <=> D-Glucono-1,5-lactone + Ubiquinol (R06620, EC 1.1.5.2). Catalysed by quinoprotein glucose dehydrogenase: gdhB_3 (Enr17x_48280).
  D-Glucose 6-phosphate <=> D-Fructose 6-phosphate (R00771, EC 5.3.1.9). Catalysed by glucose-6-phosphate isomerase: pgi.
  D-Glucose 6-phosphate <=> 1D-myo-Inositol 3-phosphate (R07324, EC 5.5.1.4). Catalysed by myo-inositol-1-phosphate synthase: ino1 (Enr17x_09580).
  1D-myo-Inositol 3-phosphate <=> myo-Inositol. 1D-myo-Inositol 3-phosphate + H2O <=> myo-Inositol + Orthophosphate (R01187, EC 3.1.3.25). Catalysed by myo-inositol-1(or 4)-monophosphatase: suhB (Enr17x_12070).
  Starch <=> D-Glucose 1-phosphate. Starch + Orthophosphate <=> Amylose + D-Glucose 1-phosphate (R02111, EC 2.4.1.1). Catalysed by glycogen phosphorylase: malP (Enr17x_10570); 4-alpha-glucanotransferase: malQ_1 (Enr17x_03680), malQ_2 (Enr17x_32480); 4-alpha-glucanotransferase: amyA (Enr17x_44410).
  L-Homoserine <=> O-Succinyl-L-homoserine. Succinyl-CoA + L-Homoserine <=> CoA + O-Succinyl-L-homoserine (R01777, EC 2.3.1.46). Catalysed by homoserine O-acetyltransferase/O-succinyltransferase: metX (Enr17x_47080).
  Succinate <=> Succinyl-CoA. ATP + Succinate + CoA <=> ADP + Orthophosphate + Succinyl-CoA (R00405, EC 6.2.1.5). Catalysed by succinyl-CoA synthetase alpha subunit: sucD_2 (Enr17x_14220); succinyl-CoA synthetase beta subunit: sucC (Enr17x_14210).
  Succinate <=> Fumarate. Quinone + Succinate <=> Hydroquinone + Fumarate (R02164, EC 1.3.5.1). Catalysed by succinate dehydrogenase flavoprotein subunit: frdA (Enr17x_13560); succinate dehydrogenase iron-sulfur subunit: frdB (Enr17x_13570); succinate dehydrogenase cytochrome b subunit: Enr17x_13550.
  L-Threonine <=> Glycine. L-Threonine <=> Glycine + Acetaldehyde (R00751, EC 4.1.2.48). Catalysed by threonine aldolase: ltaA (Enr17x_22770).
  L-Threonine <=> 2-Oxobutanoate. L-Threonine <=> 2-Oxobutanoate + Ammonia (R00996, EC 4.3.1.19). Catalysed by threonine dehydratase: tdcB.
  (2'S)-Deoxymyxol 2'-alpha-L-fucoside <=> (3R,2'S)-Myxol 2'-alpha-L-fucoside (R07556, EC 1.14.13.-). Catalysed by beta-carotene hydroxylase: Enr17x_03480.
  Links Echinenone and 3'-Hydroxyechinenone. Echinenone + 2 Reduced ferredoxin + H+ + Oxygen <=> 3'-Hydroxyechinenone + 2 Oxidized ferredoxin + H2O (R07561, EC 1.14.13.-). Catalysed by beta-carotene hydroxylase: Enr17x_03480.
  Fe-coproporphyrin III <=> Coproporphyrin III. Fe-coproporphyrin III + 2 H+ <=> Coproporphyrin III + Fe2+ (R11329, EC 4.99.1.9). Catalysed by protoporphyrin/coproporphyrin ferrochelatase: hemH.
  Aminofructose 6-phosphate <=> Iminoerythrose 4-phosphate. Aminofructose 6-phosphate + D-Ribose 5-phosphate <=> Iminoerythrose 4-phosphate + Sedoheptulose 7-phosphate (R06590, EC 2.2.1.1). Catalysed by transketolase: tktA, dxs_2.
  AMP <=> ADP. ATP + AMP <=> 2 ADP (R00127, EC 2.7.4.3). Catalysed by adenylate kinase: adk (Enr17x_48050).
  IMP <=> 1-(5'-Phosphoribosyl)-5-formamido-4-imidazolecarboxamide. IMP + H2O <=> 1-(5'-Phosphoribosyl)-5-formamido-4-imidazolecarboxamide (R01127, EC 3.5.4.10). Catalysed by phosphoribosylaminoimidazolecarboxamide formyltransferase / IMP cyclohydrolase: purH (Enr17x_34750).
  IMP <=> Xanthosine 5'-phosphate. IMP + NAD+ + H2O <=> Xanthosine 5'-phosphate + NADH + H+ (R01130, EC 1.1.1.205). Catalysed by IMP dehydrogenase: guaB (Enr17x_58400).
  Xanthosine 5'-phosphate <=> Xanthine. Xanthosine 5'-phosphate + Diphosphate <=> Xanthine + 5-Phospho-alpha-D-ribose 1-diphosphate (R02142, EC 2.4.2.8). Catalysed by hypoxanthine phosphoribosyltransferase: hpt (Enr17x_00050).
  Xanthosine 5'-phosphate <=> Xanthosine. Xanthosine 5'-phosphate + H2O <=> Xanthosine + Orthophosphate (R02719, EC 3.1.3.5). Catalysed by 5'-nucleotidase: nagD (Enr17x_41400); 5'/3'-nucleotidase: surE (Enr17x_40550).
  Xanthosine <=> Xanthine. Xanthosine + Orthophosphate <=> Xanthine + alpha-D-Ribose 1-phosphate (R02297, EC 2.4.2.1). Catalysed by purine-nucleoside phosphorylase: punA (Enr17x_20010).
  Sulfate <=> Adenylyl sulfate. ATP + Sulfate <=> Diphosphate + Adenylyl sulfate (R00529, EC 2.7.7.4). Catalysed by sulfate adenylyltransferase: sat (Enr17x_35100).
  L-Asparagine <=> L-Aspartate. ATP + L-Aspartate + L-Glutamine + H2O <=> AMP + Diphosphate + L-Asparagine + L-Glutamate (R00578, EC 6.3.5.4). Catalysed by asparagine synthase (glutamine-hydrolysing): asnB_1 (Enr17x_19840), asnB_2 (Enr17x_30000), Enr17x_32050, asnO (Enr17x_47980).
  N-Acetylornithine <=> L-Ornithine. N-Acetylornithine + H2O <=> Acetate + L-Ornithine (R00669, EC 3.5.1.16). Catalysed by acetylornithine deacetylase: argE_1 (Enr17x_26700), argE_2 (Enr17x_45520).
  (S)-Lactate <=> Pyruvate. (S)-Lactate + NAD+ <=> Pyruvate + NADH + H+ (R00703, EC 1.1.1.27). Catalysed by L-lactate dehydrogenase: ldh (Enr17x_50950).
  Ethanol <=> Acetaldehyde. Ethanol + NAD+ <=> Acetaldehyde + NADH + H+ (R00754, EC 1.1.1.1). Catalysed by alcohol dehydrogenase, propanol-preferring: adh (Enr17x_39790).
  5-Phosphoribosylamine <=> 5-Phospho-alpha-D-ribose 1-diphosphate. 5-Phosphoribosylamine + Diphosphate + L-Glutamate <=> L-Glutamine + 5-Phospho-alpha-D-ribose 1-diphosphate + H2O (R01072, EC 2.4.2.14). Catalysed by amidophosphoribosyltransferase: purF (Enr17x_54520).
  L-Leucine <=> 4-Methyl-2-oxopentanoate. L-Leucine + 2-Oxoglutarate <=> 4-Methyl-2-oxopentanoate + L-Glutamate (R01090, EC 2.6.1.42). Catalysed by branched-chain amino acid aminotransferase: ilvE_1, dat, ilvE_2.
  alpha-D-Glucose <=> beta-D-Glucose (R01602, EC 5.1.3.3). Catalysed by aldose 1-epimerase: galM (Enr17x_02750), mro_1 (Enr17x_10830), mro_2 (Enr17x_40260).
  beta-D-Glucose <=> beta-D-Glucose 6-phosphate. ATP + beta-D-Glucose <=> ADP + beta-D-Glucose 6-phosphate (R01600, EC 2.7.1.2). Catalysed by glucokinase: glcK_1, glcK_2.
  Apo-[acyl-carrier protein] <=> Acyl-carrier protein. CoA + Apo-[acyl-carrier protein] <=> Adenosine 3',5'-bisphosphate + Acyl-carrier protein (R01625, EC 2.7.8.7). Catalysed by holo-[acyl-carrier protein] synthase: acpS (Enr17x_51240).
  alpha-D-Glucose <=> alpha-D-Glucose 6-phosphate. ATP + alpha-D-Glucose <=> ADP + alpha-D-Glucose 6-phosphate (R01786, EC 2.7.1.2). Catalysed by glucokinase: glcK_1, glcK_2.
  N-Acetylornithine <=> N-Acetyl-L-glutamate 5-semialdehyde. N-Acetylornithine + 2-Oxoglutarate <=> N-Acetyl-L-glutamate 5-semialdehyde + L-Glutamate (R02283, EC 2.6.1.11). Catalysed by acetylornithine/N-succinyldiaminopimelate aminotransferase: davT (Enr17x_11490), argD (Enr17x_44990).
  5-Phosphoribosylamine <=> 5'-Phosphoribosylglycinamide. ATP + 5-Phosphoribosylamine + Glycine <=> ADP + Orthophosphate + 5'-Phosphoribosylglycinamide (R04144, EC 6.3.4.13). Catalysed by phosphoribosylamine---glycine ligase: purD (Enr17x_23830).
  5'-Phosphoribosylglycinamide <=> 5'-Phosphoribosyl-N-formylglycinamide. 10-Formyltetrahydrofolate + 5'-Phosphoribosylglycinamide <=> Tetrahydrofolate + 5'-Phosphoribosyl-N-formylglycinamide (R04325, EC 2.1.2.2). Catalysed by phosphoribosylglycinamide formyltransferase 1: purN (Enr17x_50800).
  5'-Phosphoribosyl-N-formylglycinamide <=> 2-(Formamido)-N1-(5'-phosphoribosyl)acetamidine. ATP + 5'-Phosphoribosyl-N-formylglycinamide + L-Glutamine + H2O <=> ADP + Orthophosphate + 2-(Formamido)-N1-(5'-phosphoribosyl)acetamidine + L-Glutamate (R04463, EC 6.3.5.3). Catalysed by phosphoribosylformylglycinamidine synthase subunit PurQ / glutaminase: purQ; phosphoribosylformylglycinamidine synthase subunit PurSL: purL (Enr17x_12210).
  2-(Formamido)-N1-(5'-phosphoribosyl)acetamidine <=> Aminoimidazole ribotide. ATP + 2-(Formamido)-N1-(5'-phosphoribosyl)acetamidine <=> ADP + Orthophosphate + Aminoimidazole ribotide (R04208, EC 6.3.3.1). Catalysed by phosphoribosylformylglycinamidine cyclo-ligase: purM (Enr17x_06850).
  Aminoimidazole ribotide <=> 5-Carboxyamino-1-(5-phospho-D-ribosyl)imidazole. ATP + Aminoimidazole ribotide + HCO3- <=> ADP + Orthophosphate + 5-Carboxyamino-1-(5-phospho-D-ribosyl)imidazole (R07404, EC 6.3.4.18). Catalysed by 5-(carboxyamino)imidazole ribonucleotide synthase: purK (Enr17x_08530).
  5-Carboxyamino-1-(5-phospho-D-ribosyl)imidazole <=> 1-(5-Phospho-D-ribosyl)-5-amino-4-imidazolecarboxylate (R07405, EC 5.4.99.18). Catalysed by 5-(carboxyamino)imidazole ribonucleotide mutase: purE (Enr17x_08540).
  1-(5-Phospho-D-ribosyl)-5-amino-4-imidazolecarboxylate <=> 1-(5'-Phosphoribosyl)-5-amino-4-(N-succinocarboxamide)-imidazole. ATP + 1-(5-Phospho-D-ribosyl)-5-amino-4-imidazolecarboxylate + L-Aspartate <=> ADP + Orthophosphate + 1-(5'-Phosphoribosyl)-5-amino-4-(N-succinocarboxamide)-imidazole (R04591, EC 6.3.2.6). Catalysed by phosphoribosylaminoimidazole-succinocarboxamide synthase: purC (Enr17x_07890).
  1-(5'-Phosphoribosyl)-5-amino-4-(N-succinocarboxamide)-imidazole <=> 1-(5'-Phosphoribosyl)-5-amino-4-imidazolecarboxamide. 1-(5'-Phosphoribosyl)-5-amino-4-(N-succinocarboxamide)-imidazole <=> Fumarate + 1-(5'-Phosphoribosyl)-5-amino-4-imidazolecarboxamide (R04559, EC 4.3.2.2). Catalysed by adenylosuccinate lyase: purB (Enr17x_50080).
  1-(5'-Phosphoribosyl)-5-amino-4-imidazolecarboxamide <=> 1-(5'-Phosphoribosyl)-5-formamido-4-imidazolecarboxamide. 10-Formyltetrahydrofolate + 1-(5'-Phosphoribosyl)-5-amino-4-imidazolecarboxamide <=> Tetrahydrofolate + 1-(5'-Phosphoribosyl)-5-formamido-4-imidazolecarboxamide (R04560, EC 2.1.2.3). Catalysed by phosphoribosylaminoimidazolecarboxamide formyltransferase / IMP cyclohydrolase: purH.
  2-Octaprenyl-6-methoxy-1,4-benzoquinone <=> 2-Octaprenyl-3-methyl-6-methoxy-1,4-benzoquinone. 2-Octaprenyl-6-methoxy-1,4-benzoquinone + S-Adenosyl-L-methionine <=> 2-Octaprenyl-3-methyl-6-methoxy-1,4-benzoquinone + S-Adenosyl-L-homocysteine (R04990). Catalysed by demethylmenaquinone methyltransferase / 2-methoxy-6-polyprenyl-1,4-benzoquinol methylase: ubiE_1.
  Diplopterol <=> Squalene. Squalene + H2O <=> Diplopterol (R07323, EC 4.2.1.129). Catalysed by squalene-hopene/tetraprenyl-beta-curcumene cyclase: shc_2 (Enr17x_25490), shc_3 (Enr17x_47510).
  OA-6129 A <=> OA-6129 B2. OA-6129 A + 2-Oxoglutarate + Oxygen <=> OA-6129 B2 + Succinate + CO2 (R10735, EC 1.14.20.-). Catalysed by 2-oxoglutarate-dependent dioxygenase: ptlH (Enr17x_01500).
  8-Dehydroxythienamycin <=> Thienamycin. 8-Dehydroxythienamycin + 2-Oxoglutarate + Oxygen <=> Thienamycin + Succinate + CO2 (R13553, EC 1.14.20.-). Catalysed by 2-oxoglutarate-dependent dioxygenase: ptlH.
  D-Fructose <=> D-Fructose 6-phosphate. ATP + D-Fructose <=> ADP + D-Fructose 6-phosphate (R00760, EC 2.7.1.4). Catalysed by fructokinase: kdgK_1 (Enr17x_05650).
  UDP-glucose <=> Sucrose 6'-phosphate. UDP-glucose + D-Fructose 6-phosphate <=> UDP + Sucrose 6'-phosphate (R00766, EC 2.4.1.14). Catalysed by sucrose-phosphate synthase: mfpsA (Enr17x_26970).
  Prephytoene diphosphate <=> all-trans-Phytoene + Diphosphate (R07270, EC 2.5.1.32). Catalysed by 15-cis-phytoene synthase: crtB_2.
  Enzyme N6-(dihydrolipoyl)lysine + NAD+ <=> Enzyme N6-(lipoyl)lysine + NADH + H+ (R07618, EC 1.8.1.4). Catalysed by dihydrolipoyl dehydrogenase: lpdA, lpd.

Other genes on the map:
  ppdK (Enr17x_12370): Pyruvate, phosphate dikinase [K01006; EC 2.7.9.1]
  pdc (Enr17x_51780): Pyruvate decarboxylase [K01568; EC 4.1.1.1]
  plsX (Enr17x_13160): Phosphate acyltransferase [K03621; EC 2.3.1.274]
  Enr17x_51760: N-carbamoyl-D-amino acid hydrolase [K12251; EC 3.5.1.53]
  Enr17x_03500: Acyl-coenzyme A:6-aminopenicillanic acid acyl-transferase [K19200]
  Enr17x_10550: Acyl-coenzyme A:6-aminopenicillanic acid acyl-transferase [K19200]
  Enr17x_34250: hypothetical protein [K19200]
  Enr17x_03030: FG-GAP repeat protein [K21162]
